CMP-3-deoxy-D-manno-octulosonate biosynthesis in Bilophila wadsworthia ATCC 49260
Subsystem of Generated by homology with MetaCyc database (JunGeng/Microbiota-D3), a genome-scale metabolic model of Bilophila wadsworthia ATCC 49260. It holds 3 reactions and 5 genes.

1. 3-deoxy-D-manno-octulosonate 8-phosphate synthase;3-deoxy-8-phosphooctulonate synthase (KDO-8PSYNTH-RXN), EC 2.5.1.55
   D-arabinofuranose 5-phosphate + phosphoenolpyruvate + H2O → 3-deoxy-D-manno-octulosonate 8-phosphate + phosphate  (system)
   Genes: WP_029435018.1 or WP_034506212.1

2. 3-deoxy-D-manno-octulosonate 8-phosphate phosphatase (KDO-8PPHOSPHAT-RXN), EC 3.1.3.45
   3-deoxy-D-manno-octulosonate 8-phosphate + H2O → 3-deoxy-alpha-D-manno-2-octulosonate + phosphate  (system)
   Genes: WP_034506215.1

3. arabinose-5-phosphate isomerase;D-arabinose 5-phosphate isomerase (DARAB5PISOM-RXN), EC 5.3.1.13
   aldehydo-D-arabinose 5-phosphate ⇌ D-ribulose 5-phosphate  (system)
   Genes: WP_005029403.1 or WP_029435014.1